YL31 (AGStecher/OMM12-Resource): echinatin biosynthesis
Organism: Flavonifractor plautii
7 reactions and 1 gene.

1. flavanone lyase (decyclizing), EC 5.5.1.6
   Isosalipurpol => Naringenin  (cytosol)
   Genes: QQR06594_1

2. Flavanone lyase (decyclizing), EC 5.5.1.6
   2'-Hydroxychalcone => Flavanone  (cytosol)
   Genes: QQR06594_1

3. flavanone lyase (decyclizing), EC 5.5.1.6
   Isoliquiritigenin => Liquiritigenin  (cytosol)
   Genes: QQR06594_1

4. flavanone lyase (decyclizing), EC 5.5.1.6
   Pinocembrin chalcone => Pinocembrin  (cytosol)
   Genes: QQR06594_1

5. flavanone lyase (decyclizing), EC 5.5.1.6
   Butein => Butin  (cytosol)
   Genes: QQR06594_1

6. Flavanone lyase (decyclizing), EC 5.5.1.6
   2'-Hydroxychalcone => (2S)-Flavanone  (cytosol)
   Genes: QQR06594_1

7. Taxofolin isomerase, EC 5.5.1.6
   Taxifolin <=> Alphitonin-c0  (cytosol)
   Genes: QQR06594_1